GCA_000297775.1 (dienerlab/2026_strain_course): indole-3-acetate biosynthesis VI (bacteria)
Organism: an organism or community that the file does not name
9 reactions and 1 gene.

1. L-Aspartate:2-oxoglutarate aminotransferase (rxn00260_c0), EC 2.6.1.1, 2.6.1.57, 2.6.1.27
   2-Oxoglutarate + L-Aspartate <-> Oxaloacetate + L-Glutamate  (cytosol)
   Genes: JH815513_1_412

2. L-Tryptophan:2-oxoglutarate aminotransferase (rxn00483_c0), EC 2.6.1.1, 2.6.1.57, 2.6.1.27
   2-Oxoglutarate + L-Tryptophan <-> L-Glutamate + Indolepyruvate  (cytosol)
   Genes: JH815513_1_412

3. L-Phenylalanine:2-oxoglutarate aminotransferase (rxn00493_c0), EC 2.6.1.1, 2.6.1.57, 2.6.1.27
   2-Oxoglutarate + L-Phenylalanine <-> L-Glutamate + Phenylpyruvate  (cytosol)
   Genes: JH815513_1_412

4. L-Tyrosine:2-oxoglutarate aminotransferase (rxn00527_c0), EC 2.6.1.1, 2.6.1.57, 2.6.1.27
   2-Oxoglutarate + L-Tyrosine <-> L-Glutamate + p-hydroxyphenylpyruvate  (cytosol)
   Genes: JH815513_1_412

5. L-Cysteine:2-oxoglutarate aminotransferase (rxn00647_c0), EC 2.6.1.1, 2.6.1.57, 2.6.1.27
   2-Oxoglutarate + L-Cysteine <-> L-Glutamate + Mercaptopyruvate  (cytosol)
   Genes: JH815513_1_412

6. L-Cysteate:2-oxoglutarate aminotransferase (rxn01757_c0), EC 2.6.1.1, 2.6.1.57, 2.6.1.27
   2-Oxoglutarate + L-Cysteate <-> L-Glutamate + 3-Sulfopyruvate  (cytosol)
   Genes: JH815513_1_412

7. 3-Sulfino-L-alanine:2-oxoglutarate aminotransferase (rxn01906_c0), EC 2.6.1.1, 2.6.1.57, 2.6.1.27
   2-Oxoglutarate + 3-Sulfinoalanine <-> L-Glutamate + 3-Sulfinopyruvate  (cytosol)
   Genes: JH815513_1_412

8. 5-Hydroxy-L-tryptophan:2-oxoglutarate aminotransferase (rxn01947_c0), EC 2.6.1.1, 2.6.1.57, 2.6.1.27
   2-Oxoglutarate + 5-Hydroxy-L-tryptophan <-> L-Glutamate + 5-Hydroxyindolepyruvate  (cytosol)
   Genes: JH815513_1_412

9. L-erythro-4-Hydroxyglutamate:2-oxoglutarate aminotransferase (rxn15507_c0), EC 2.6.1.1, 2.6.1.57, 2.6.1.27
   2-Oxoglutarate + (2S,4R)-2-amino-4-hydroxypentanedioate <-> L-Glutamate + (2R)-2-hydroxy-4-oxopentanedioate  (cytosol)
   Genes: JH815513_1_412